glutamate synthesis in Arabidopsis thaliana
Subsystem of Arnold2014_WT_Cntl_Loopless (HAHerrmann/FluxSamplingCol0Fum2), a genome-scale metabolic model of Arabidopsis thaliana. It holds 7 reactions and 9 genes.

reaction | equation | compartment | EC | gene rule | PMID
GluSNADP_h: Glu synthase | Glutamine + H+, proton + alpha-Ketoglutarate, 2-Oxoglutarate + NADPH => NADP+ + 2 Glutamate | chloroplast | 1.4.1.13 | GLT1 | - Closed in the default model.
Glnase_c | H2O, water + Glutamine => Glutamate + Ammonia | cytosol | 3.5.1.2 | PDX2 | -
GluDH3NADP_c: Glu dehydrogenase | NADP+ + Glutamate + H2O, water <=> NADPH + Ammonia + alpha-Ketoglutarate, 2-Oxoglutarate | cytosol | 1.4.1.4 | AT1G51720 | -
GluSNAD_h: Glu synthase | Glutamine + H+, proton + NADH + alpha-Ketoglutarate, 2-Oxoglutarate => 2 Glutamate + NAD+ | chloroplast | 1.4.1.14 | GLT1 | - Closed in the default model.
GluSFd_h: Glu synthase (FeS-Fd) | Glutamine + 2 Reduced ferredoxin + 2 H+, proton + alpha-Ketoglutarate, 2-Oxoglutarate => 2 Oxidized ferredoxin + 2 Glutamate | chloroplast | 1.4.7.1 | GLU1 or GLU2 | -
GluDH1NAD_m: Glu dehydrogenase | NADH + H+, proton + alpha-Ketoglutarate, 2-Oxoglutarate + Ammonia => H2O, water + NAD+ + Glutamate | mitochondrion | 1.4.1.3 | 6*(GDH1 or GDH2 or GDH3) | - Closed in the default model.
GluDH1NADP_m: Glu dehydrogenase | H+, proton + NADPH + alpha-Ketoglutarate, 2-Oxoglutarate + Ammonia <=> H2O, water + Glutamate + NADP+ | mitochondrion | 1.4.1.3 | 6*(GDH1 or GDH2 or GDH3) | -

Genes: GLT1, AT1G51720, PDX2, GLU1, GLU2, 6*, GDH1, GDH2, GDH3